AGORA2 Pseudomonas aeruginosa NCGM2 S1: Glutamate metabolism
Organism: Pseudomonas aeruginosa NCGM2 S1
12 reactions and 11 genes.
Reactions are grouped by the subsystem they have in other AGORA2 strains.

- D-Glutamate ⇌ L-glutamate in the cytoplasm. glutamate racemase (EC 5.1.1.3), encoded by 1089456.3.917.peg.
- 2-Oxoglutarate + L-alanine ⇌ L-glutamate + Pyruvate in the cytoplasm. L-Alanine Transaminase (EC 2.6.1.2), encoded by 1089456.3.3917.peg.
- ATP + L-glutamate + Ammonium → ADP + L-glutamine + H+ + phosphate in the cytoplasm. Glutamine Synthetase (EC 6.3.1.2), encoded by 1089456.3.392_18.peg.
- L-glutamine + H2O → L-glutamate + Ammonium in the cytoplasm. glutaminase (EC 1.4.1.13, 1.4.7.1, 3.5.1.2, 3.5.1.38, 4.3.3.6, 6.3.4.2, 6.3.5.2, 6.3.5.4, 6.3.5.5), encoded by 1089456.3.2507.peg.
- L-glutamate + H+ → 4-Aminobutanoate + CO2 in the cytoplasm. Glutamate Decarboxylase (EC 4.1.1.15), no gene assigned.
- 4-Aminobutanoate + 2-Oxoglutarate → L-glutamate + Succinic semialdehyde in the cytoplasm. 4-aminobutyrate transaminase (EC 2.6.1.19), encoded by 1089456.5.peg.351.
- L-glutamate + H2O + NAD+ → 2-Oxoglutarate + H+ + NADH + Ammonium in the cytoplasm. glutamate dehydrogenase (NAD) (EC 1.4.1.4), encoded by 1089456.3.4166_7.peg.
- 2 L-glutamate + NADP+ ⇌ 2-Oxoglutarate + L-glutamine + H+ + NADPH in the cytoplasm. L-Glutamate:NADP+ oxidoreductase (transaminating) (EC 1.4.1.13), encoded by 1089456.5.peg.481 and 1089456.5.peg.480.
- 2-Oxoglutarate + L-glutamine + H+ + NADH → 2 L-glutamate + NAD+ in the cytoplasm. glutamate synthase (NADH2) (EC 1.4.1.13), encoded by 1089456.3.478_1.peg or 1089456.3.479_2.peg.
- 2-Oxoglutarate + L-glutamine + H+ + NADPH → 2 L-glutamate + NADP+ in the cytoplasm. glutamate synthase (NADPH) (EC 1.4.1.13), encoded by 1089456.5.peg.480 and 1089456.5.peg.481.
- 1-Pyrroline-5-carboxylate + 2 H2O + NAD+ → L-glutamate + H+ + NADH in the cytoplasm. 1-pyrroline-5-carboxylate dehydrogenase (EC 1.5.1.12), encoded by 1089456.5.peg.1497.
- L-Glutamate 5-semialdehyde + H2O + NAD+ → L-glutamate + 2 H+ + NADH in the cytoplasm. 1-pyrroline-5-carboxylate dehydrogenase (EC 1.5.1.12), encoded by 1089456.5.peg.1497.

Genes: 1089456.5.peg.351, 1089456.3.3917.peg, 1089456.3.392_18.peg, 1089456.3.4166_7.peg, 1089456.3.2507.peg, 1089456.5.peg.481, 1089456.5.peg.480, 1089456.3.917.peg, 1089456.3.478_1.peg, 1089456.3.479_2.peg, 1089456.5.peg.1497